AGORA2 Enterococcus faecalis ERV72: Pyrimidine synthesis
Organism: Enterococcus faecalis ERV72
22 reactions and 19 genes.

- 2 ATP + L-glutamine + H2O + Bicarbonate → 2 ADP + Carbamoyl phosphate + L-glutamate + 2 H+ + phosphate in the cytosol. Carbamoyl-Phosphate Synthase (Glutamine-Hydrolysing) (EC 6.3.5.5), encoded by 1134796.3.1291_4.peg or 1134796.3.1292_1.peg. Rhea 18636; KEGG R00575; MetaNetX MNXR96485.
- L-aspartate + Carbamoyl phosphate → N-Carbamoyl-L-aspartate + H+ + phosphate in the cytosol. aspartate carbamoyltransferase (EC 2.1.3.2), encoded by 1134796.3.1289_5.peg. Rhea 20016; KEGG R01397; MetaNetX MNXR96080.
- (S)-dihydroorotate + H2O ⇌ N-Carbamoyl-L-aspartate + H+ in the cytosol. Dihydroorotase (EC 3.5.2.3), encoded by 1134796.3.1290_6.peg. Rhea 24299; KEGG R01993; MetaNetX MNXR97428.
- ATP + L-glutamine + H2O + UTP → ADP + CTP + L-glutamate + 2 H+ + phosphate in the cytosol. CTP Synthase (Glutamine) (EC 6.3.4.2), encoded by 1134796.3.1911_19.peg. Rhea 26429; KEGG R00573; MetaNetX MNXR96945.
- (S)-dihydroorotate + Fumarate → Orotate + Succinate in the cytosol. Fumarate dependent DHORD (EC 1.3.98.1), encoded by 1134796.3.1033_9.peg or 1134796.3.349_8.peg.
- Orotate + 5-Phospho-alpha-D-ribose 1-diphosphate → Orotidine 5-phosphate + Diphosphate in the cytosol. Orotidine-5-phosphate pyrophosphate phosphoribosyltransferase (EC 2.4.2.10), encoded by 1134796.3.1296_13.peg. MetaNetX MNXR69599.
- H+ + Orotidine 5-phosphate → CO2 + UMP in the cytosol. Orotidine-5-Phosphate Decarboxylase (EC 4.1.1.23), encoded by 1134796.3.1295_14.peg. Rhea 11599; KEGG R00965; MetaNetX MNXR102190.
- ATP + Uridine → ADP + H+ + UMP in the cytosol. Uridine Kinase (ATP:Uridine) (EC 2.7.1.213, 2.7.1.48), encoded by HMPREF1339_RS19445 or WP_002355702.1. KEGG R00964; MetaNetX MNXR105162.
- Cytidine + dCTP → CMP + dCDP + H+ in the cytosol. cytidine kinase (dCTP:Cytidine) (EC 2.7.1.48), encoded by HMPREF1339_RS19445. MetaNetX MNXR73903.
- Cytidine + dUTP → CMP + dUDP + H+ in the cytosol. cytidine kinase (dUTP:Cytidine) (EC 2.7.1.48), encoded by HMPREF1339_RS19445. MetaNetX MNXR73904.
- Cytidine + dATP → CMP + dADP + H+ in the cytosol. cytidine kinase (dATP:Cytidine) (EC 2.7.1.48), encoded by HMPREF1339_RS19445. MetaNetX MNXR59265.
- Cytidine + dGTP → CMP + dGDP + H+ in the cytosol. cytidine kinase (dGTP:Cytidine) (EC 2.7.1.48), encoded by HMPREF1339_RS19445. MetaNetX MNXR73843.
- Cytidine + dTTP → CMP + dTDP + H+ in the cytosol. cytidine kinase (dTTP:Cytidine) (EC 2.7.1.48), encoded by HMPREF1339_RS19445. MetaNetX MNXR73844.
- GTP + Uridine → GDP + H+ + UMP in the cytosol. uridine kinase (GTP:Uridine) (EC 2.7.1.48), encoded by HMPREF1339_RS19445 or WP_002355702.1. KEGG R00968; MetaNetX MNXR105163.
- ITP(3-) + Uridine → H+ + IDP(3-) + UMP in the cytosol. uridine kinase (ITP:Uridine) (EC 2.7.1.48), encoded by HMPREF1339_RS19445 or WP_002355702.1. KEGG R00970; MetaNetX MNXR105164.
- Uridine + UTP → H+ + UDP + UMP in the cytosol. uridine kinase (UTP:Uridine) (EC 2.7.1.48), encoded by HMPREF1339_RS19445. MetaNetX MNXR73712.
- dCTP + Uridine → dCDP + H+ + UMP in the cytosol. uridine kinase (dCTP:Uridine) (EC 2.7.1.48), encoded by HMPREF1339_RS19445. MetaNetX MNXR73895.
- dUTP + Uridine → dUDP + H+ + UMP in the cytosol. uridine kinase (dUTP:Uridine) (EC 2.7.1.48), encoded by HMPREF1339_RS19445. MetaNetX MNXR73896.
- dATP + Uridine → dADP + H+ + UMP in the cytosol. uridine kinase (dATP:Uridine) (EC 2.7.1.48), encoded by HMPREF1339_RS19445. MetaNetX MNXR59266.
- dGTP + Uridine → dGDP + H+ + UMP in the cytosol. uridine kinase (dGTP:Uridine) (EC 2.7.1.48), encoded by HMPREF1339_RS19445. MetaNetX MNXR73814.
- dTTP + Uridine → dTDP + H+ + UMP in the cytosol. uridine kinase (dTTP:Uridine) (EC 2.7.1.48), encoded by HMPREF1339_RS19445. MetaNetX MNXR73845.
- alpha-D-Ribose 5-phosphate + uracil ⇌ H2O + Pseudouridine 5-phosphate in the cytosol. yUMP synthetase (EC 4.2.1.70), encoded by (HMPREF1339_RS14400 and (WP_010715458.1 or HMPREF1339_RS18020 or HMPREF1339_RS07640)) or (unknown gene and HMPREF1339_RS12305 and unknown gene and HMPREF1339_RS10480 and (WP_002357624.1 or HMPREF1339_RS11350) and unknown gene). MetaNetX MNXR70083.

Genes: 1134796.3.1289_5.peg, 1134796.3.1291_4.peg, 1134796.3.1292_1.peg, 1134796.3.1911_19.peg, 1134796.3.1033_9.peg, 1134796.3.349_8.peg, 1134796.3.1290_6.peg, 1134796.3.1295_14.peg, 1134796.3.1296_13.peg, HMPREF1339_RS19445, WP_002355702.1, HMPREF1339_RS14400, WP_010715458.1, HMPREF1339_RS18020, HMPREF1339_RS07640, HMPREF1339_RS12305, HMPREF1339_RS10480, WP_002357624.1, HMPREF1339_RS11350